One subsystem of AGORA2 Salmonella enterica subsp enterica serovar Enteritidis str CDC 2010K 1566, a genome-scale metabolic model of Salmonella enterica subsp enterica serovar Enteritidis str CDC 2010K 1566, version 2.01: 23 reactions and 17 genes.

1. Carbamoyl-Phosphate Synthase (Glutamine-Hydrolysing), EC 6.3.5.5
   2 ATP + L-glutamine + H2O + Bicarbonate => 2 ADP + Carbamoyl phosphate + L-glutamate + 2 H+ + phosphate  (cytosol)
   Genes: 882875.3.2976_4.peg or 882875.3.2977_1.peg

2. aspartate carbamoyltransferase, EC 2.1.3.2
   L-aspartate + Carbamoyl phosphate => N-Carbamoyl-L-aspartate + H+ + phosphate  (cytosol)
   Genes: 882875.3.1639_5.peg

3. Dihydroorotase, EC 3.5.2.3
   (S)-dihydroorotate + H2O <=> N-Carbamoyl-L-aspartate + H+  (cytosol)
   Genes: 882875.3.4395_6.peg

4. CTP Synthase (Glutamine), EC 6.3.4.2
   ATP + L-glutamine + H2O + UTP => ADP + CTP + L-glutamate + 2 H+ + phosphate  (cytosol)
   Genes: 882875.3.3490_19.peg

5. dihydoorotic acid dehydrogenase (quinone8), EC 1.3.5.2
   (S)-dihydroorotate + Ubiquinone-8 => Orotate + Ubiquinol-8  (cytosol)
   Genes: 882875.3.2565_12.peg

6. Orotidine-5-phosphate pyrophosphate phosphoribosyltransferase, EC 2.4.2.10
   Orotate + 5-Phospho-alpha-D-ribose 1-diphosphate => Orotidine 5-phosphate + Diphosphate  (cytosol)
   Genes: 882875.3.3970_13.peg

7. Orotidine-5-Phosphate Decarboxylase, EC 4.1.1.23
   H+ + Orotidine 5-phosphate => CO2 + UMP  (cytosol)
   Genes: 882875.3.2138_14.peg

8. dihydroorotic acid (menaquinone-8), EC 1.3.5.2
   (S)-dihydroorotate + Menaquinone 8 => Menaquinol 8 + Orotate  (cytosol)
   Genes: 882875.3.2565_12.peg

9. Uridine Kinase (ATP:Uridine), EC 2.7.1.213, 2.7.1.48
   ATP + Uridine => ADP + H+ + UMP  (cytosol)
   Genes: SEEE1566_RS45315

10. cytidine kinase (dCTP:Cytidine), EC 2.7.1.48
   Cytidine + dCTP => CMP + dCDP + H+  (cytosol)
   Genes: SEEE1566_RS45315

11. cytidine kinase (dUTP:Cytidine), EC 2.7.1.48
   Cytidine + dUTP => CMP + dUDP + H+  (cytosol)
   Genes: SEEE1566_RS45315

12. cytidine kinase (dATP:Cytidine), EC 2.7.1.48
   Cytidine + dATP => CMP + dADP + H+  (cytosol)
   Genes: SEEE1566_RS45315

13. cytidine kinase (dGTP:Cytidine), EC 2.7.1.48
   Cytidine + dGTP => CMP + dGDP + H+  (cytosol)
   Genes: SEEE1566_RS45315

14. cytidine kinase (dTTP:Cytidine), EC 2.7.1.48
   Cytidine + dTTP => CMP + dTDP + H+  (cytosol)
   Genes: SEEE1566_RS45315

15. uridine kinase (GTP:Uridine), EC 2.7.1.48
   GTP + Uridine => GDP + H+ + UMP  (cytosol)
   Genes: SEEE1566_RS45315

16. uridine kinase (ITP:Uridine), EC 2.7.1.48
   ITP(3-) + Uridine => H+ + IDP(3-) + UMP  (cytosol)
   Genes: SEEE1566_RS45315

17. uridine kinase (UTP:Uridine), EC 2.7.1.48
   Uridine + UTP => H+ + UDP + UMP  (cytosol)
   Genes: SEEE1566_RS45315

18. uridine kinase (dCTP:Uridine), EC 2.7.1.48
   dCTP + Uridine => dCDP + H+ + UMP  (cytosol)
   Genes: SEEE1566_RS45315

19. uridine kinase (dUTP:Uridine), EC 2.7.1.48
   dUTP + Uridine => dUDP + H+ + UMP  (cytosol)
   Genes: SEEE1566_RS45315

20. uridine kinase (dATP:Uridine), EC 2.7.1.48
   dATP + Uridine => dADP + H+ + UMP  (cytosol)
   Genes: SEEE1566_RS45315

21. uridine kinase (dGTP:Uridine), EC 2.7.1.48
   dGTP + Uridine => dGDP + H+ + UMP  (cytosol)
   Genes: SEEE1566_RS45315

22. uridine kinase (dTTP:Uridine), EC 2.7.1.48
   dTTP + Uridine => dTDP + H+ + UMP  (cytosol)
   Genes: SEEE1566_RS45315

23. yUMP synthetase, EC 4.2.1.70
   alpha-D-Ribose 5-phosphate + uracil <=> H2O + Pseudouridine 5-phosphate  (cytosol)
   Genes: (SEEE1566_RS27510 and SEEE1566_RS24960) or (SEEE1566_RS44265 and SEEE1566_RS38955 and SEEE1566_RS44010 and SEEE1566_RS45800 and SEEE1566_RS34085 and SEEE1566_RS37960)

Genes: 882875.3.1639_5.peg, 882875.3.2976_4.peg, 882875.3.2977_1.peg, 882875.3.3490_19.peg, 882875.3.2565_12.peg, 882875.3.4395_6.peg, 882875.3.2138_14.peg, 882875.3.3970_13.peg, SEEE1566_RS45315, SEEE1566_RS27510, SEEE1566_RS24960, SEEE1566_RS44265, SEEE1566_RS38955, SEEE1566_RS44010, SEEE1566_RS45800, SEEE1566_RS34085, SEEE1566_RS37960

Subsystem: Pyrimidine synthesis